ecModel_batch (SysBioChalmers/EnzymeConstrained_humanModels): Metabolism of xenobiotics by cytochrome P450 (part 2 of 2)
Organism: Homo sapiens
287 reactions and 40 genes.

146. (No1) (HMR_7089No1)
   2.0276e-07 prot_P10620 [extracellular] + pmet_HMR_7089 [cytosol] → S-(2,2-dichloro-1-hydroxy)ethyl glutathione [cytosol]
   Genes: MGST1

147. (No2) (HMR_7089No2)
   2.0276e-07 prot_Q9H4Y5 [extracellular] + pmet_HMR_7089 [cytosol] → S-(2,2-dichloro-1-hydroxy)ethyl glutathione [cytosol]
   Genes: GSTO2

148. (No3) (HMR_7089No3)
   2.0276e-07 prot_P09211 [extracellular] + pmet_HMR_7089 [cytosol] → S-(2,2-dichloro-1-hydroxy)ethyl glutathione [cytosol]
   Genes: GSTP1

149. (No4) (HMR_7089No4)
   2.0276e-07 prot_Q99735 [extracellular] + pmet_HMR_7089 [cytosol] → S-(2,2-dichloro-1-hydroxy)ethyl glutathione [cytosol]
   Genes: MGST2

150. (No5) (HMR_7089No5)
   2.0276e-07 prot_P21266 [extracellular] + pmet_HMR_7089 [cytosol] → S-(2,2-dichloro-1-hydroxy)ethyl glutathione [cytosol]
   Genes: GSTM3

151. (No6) (HMR_7089No6)
   2.0276e-07 prot_O14880 [extracellular] + pmet_HMR_7089 [cytosol] → S-(2,2-dichloro-1-hydroxy)ethyl glutathione [cytosol]
   Genes: MGST3

152. (No7) (HMR_7089No7)
   2.0276e-07 prot_P78417 [extracellular] + pmet_HMR_7089 [cytosol] → S-(2,2-dichloro-1-hydroxy)ethyl glutathione [cytosol]
   Genes: GSTO1

153. (No8) (HMR_7089No8)
   2.0276e-07 prot_Q03013 [extracellular] + pmet_HMR_7089 [cytosol] → S-(2,2-dichloro-1-hydroxy)ethyl glutathione [cytosol]
   Genes: GSTM4

154. (No9) (HMR_7089No9)
   2.0276e-07 prot_O15217 [extracellular] + pmet_HMR_7089 [cytosol] → S-(2,2-dichloro-1-hydroxy)ethyl glutathione [cytosol]
   Genes: GSTA4

155. (No10) (HMR_7089No10)
   2.0276e-07 prot_Q9Y2Q3 [extracellular] + pmet_HMR_7089 [cytosol] → S-(2,2-dichloro-1-hydroxy)ethyl glutathione [cytosol]
   Genes: GSTK1

156. (No11) (HMR_7089No11)
   2.0276e-07 prot_P28161 [extracellular] + pmet_HMR_7089 [cytosol] → S-(2,2-dichloro-1-hydroxy)ethyl glutathione [cytosol]
   Genes: GSTM2

157. (arm) (arm_HMR_7100)
   2-bromoacetaldehyde + GSH → pmet_HMR_7100  (cytosol)
   Genes: MGST1 or GSTO2 or GSTP1 or MGST2 or GSTT2 or GSTM3 or MGST3 or GSTO1 or GSTM4 or GSTA4 or GSTK1 or GSTM2

158. (No1) (HMR_7100No1)
   2.0276e-07 prot_P10620 [extracellular] + pmet_HMR_7100 [cytosol] → 2 H+ [cytosol] + hydrobromic acid [cytosol] + S-(formylmethyl)glutathione [cytosol]
   Genes: MGST1

159. (No2) (HMR_7100No2)
   2.0276e-07 prot_Q9H4Y5 [extracellular] + pmet_HMR_7100 [cytosol] → 2 H+ [cytosol] + hydrobromic acid [cytosol] + S-(formylmethyl)glutathione [cytosol]
   Genes: GSTO2

160. (No3) (HMR_7100No3)
   2.0276e-07 prot_P09211 [extracellular] + pmet_HMR_7100 [cytosol] → 2 H+ [cytosol] + hydrobromic acid [cytosol] + S-(formylmethyl)glutathione [cytosol]
   Genes: GSTP1

161. (No4) (HMR_7100No4)
   2.0276e-07 prot_Q99735 [extracellular] + pmet_HMR_7100 [cytosol] → 2 H+ [cytosol] + hydrobromic acid [cytosol] + S-(formylmethyl)glutathione [cytosol]
   Genes: MGST2

162. (No5) (HMR_7100No5)
   2.0276e-07 prot_P21266 [extracellular] + pmet_HMR_7100 [cytosol] → 2 H+ [cytosol] + hydrobromic acid [cytosol] + S-(formylmethyl)glutathione [cytosol]
   Genes: GSTM3

163. (No6) (HMR_7100No6)
   2.0276e-07 prot_O14880 [extracellular] + pmet_HMR_7100 [cytosol] → 2 H+ [cytosol] + hydrobromic acid [cytosol] + S-(formylmethyl)glutathione [cytosol]
   Genes: MGST3

164. (No7) (HMR_7100No7)
   2.0276e-07 prot_P78417 [extracellular] + pmet_HMR_7100 [cytosol] → 2 H+ [cytosol] + hydrobromic acid [cytosol] + S-(formylmethyl)glutathione [cytosol]
   Genes: GSTO1

165. (No8) (HMR_7100No8)
   2.0276e-07 prot_Q03013 [extracellular] + pmet_HMR_7100 [cytosol] → 2 H+ [cytosol] + hydrobromic acid [cytosol] + S-(formylmethyl)glutathione [cytosol]
   Genes: GSTM4

166. (No9) (HMR_7100No9)
   2.0276e-07 prot_O15217 [extracellular] + pmet_HMR_7100 [cytosol] → 2 H+ [cytosol] + hydrobromic acid [cytosol] + S-(formylmethyl)glutathione [cytosol]
   Genes: GSTA4

167. (No10) (HMR_7100No10)
   2.0276e-07 prot_Q9Y2Q3 [extracellular] + pmet_HMR_7100 [cytosol] → 2 H+ [cytosol] + hydrobromic acid [cytosol] + S-(formylmethyl)glutathione [cytosol]
   Genes: GSTK1

168. (No11) (HMR_7100No11)
   2.0276e-07 prot_P28161 [extracellular] + pmet_HMR_7100 [cytosol] → 2 H+ [cytosol] + hydrobromic acid [cytosol] + S-(formylmethyl)glutathione [cytosol]
   Genes: GSTM2

169. (arm) (arm_HMR_7103)
   1,2-dibromoethane + GSH + H+ → pmet_HMR_7103  (cytosol)
   Genes: MGST1 or GSTO2 or GSTP1 or MGST2 or GSTT2 or GSTT2B or GSTM3 or MGST3 or GSTO1 or GSTM4 or GSTA4 or GSTK1 or GSTM2

170. (No1) (HMR_7103No1)
   2.0276e-07 prot_P10620 [extracellular] + pmet_HMR_7103 [cytosol] → glutathione episulfonium ion [cytosol] + 2 hydrobromic acid [cytosol]
   Genes: MGST1

171. (No2) (HMR_7103No2)
   2.0276e-07 prot_Q9H4Y5 [extracellular] + pmet_HMR_7103 [cytosol] → glutathione episulfonium ion [cytosol] + 2 hydrobromic acid [cytosol]
   Genes: GSTO2

172. (No3) (HMR_7103No3)
   2.0276e-07 prot_P09211 [extracellular] + pmet_HMR_7103 [cytosol] → glutathione episulfonium ion [cytosol] + 2 hydrobromic acid [cytosol]
   Genes: GSTP1

173. (No4) (HMR_7103No4)
   2.0276e-07 prot_Q99735 [extracellular] + pmet_HMR_7103 [cytosol] → glutathione episulfonium ion [cytosol] + 2 hydrobromic acid [cytosol]
   Genes: MGST2

174. (No5) (HMR_7103No5)
   2.0276e-07 prot_P0CG30 [extracellular] + pmet_HMR_7103 [cytosol] → glutathione episulfonium ion [cytosol] + 2 hydrobromic acid [cytosol]
   Genes: GSTT2B

175. (No6) (HMR_7103No6)
   2.0276e-07 prot_P21266 [extracellular] + pmet_HMR_7103 [cytosol] → glutathione episulfonium ion [cytosol] + 2 hydrobromic acid [cytosol]
   Genes: GSTM3

176. (No7) (HMR_7103No7)
   2.0276e-07 prot_O14880 [extracellular] + pmet_HMR_7103 [cytosol] → glutathione episulfonium ion [cytosol] + 2 hydrobromic acid [cytosol]
   Genes: MGST3

177. (No8) (HMR_7103No8)
   2.0276e-07 prot_P78417 [extracellular] + pmet_HMR_7103 [cytosol] → glutathione episulfonium ion [cytosol] + 2 hydrobromic acid [cytosol]
   Genes: GSTO1

178. (No9) (HMR_7103No9)
   2.0276e-07 prot_Q03013 [extracellular] + pmet_HMR_7103 [cytosol] → glutathione episulfonium ion [cytosol] + 2 hydrobromic acid [cytosol]
   Genes: GSTM4

179. (No10) (HMR_7103No10)
   2.0276e-07 prot_O15217 [extracellular] + pmet_HMR_7103 [cytosol] → glutathione episulfonium ion [cytosol] + 2 hydrobromic acid [cytosol]
   Genes: GSTA4

180. (No11) (HMR_7103No11)
   2.0276e-07 prot_Q9Y2Q3 [extracellular] + pmet_HMR_7103 [cytosol] → glutathione episulfonium ion [cytosol] + 2 hydrobromic acid [cytosol]
   Genes: GSTK1

181. (No12) (HMR_7103No12)
   2.0276e-07 prot_P28161 [extracellular] + pmet_HMR_7103 [cytosol] → glutathione episulfonium ion [cytosol] + 2 hydrobromic acid [cytosol]
   Genes: GSTM2

182. (No2) (HMR_6995No2)
   2.8935e-08 prot_Q9H4Y5 [extracellular] + pmet_HMR_6995 [cytosol] → benzo[a]pyrene-4,5-oxide [cytosol] + GSH [cytosol] + H+ [cytosol]
   Genes: GSTO2

183. (No3) (HMR_6995No3)
   2.8935e-08 prot_P09211 [extracellular] + pmet_HMR_6995 [cytosol] → benzo[a]pyrene-4,5-oxide [cytosol] + GSH [cytosol] + H+ [cytosol]
   Genes: GSTP1

184. (No4) (HMR_6995No4)
   2.8935e-08 prot_Q99735 [extracellular] + pmet_HMR_6995 [cytosol] → benzo[a]pyrene-4,5-oxide [cytosol] + GSH [cytosol] + H+ [cytosol]
   Genes: MGST2

185. (No5) (HMR_6995No5)
   2.8935e-08 prot_P21266 [extracellular] + pmet_HMR_6995 [cytosol] → benzo[a]pyrene-4,5-oxide [cytosol] + GSH [cytosol] + H+ [cytosol]
   Genes: GSTM3

186. (No6) (HMR_6995No6)
   2.8935e-08 prot_O14880 [extracellular] + pmet_HMR_6995 [cytosol] → benzo[a]pyrene-4,5-oxide [cytosol] + GSH [cytosol] + H+ [cytosol]
   Genes: MGST3

187. (No7) (HMR_6995No7)
   2.8935e-08 prot_P78417 [extracellular] + pmet_HMR_6995 [cytosol] → benzo[a]pyrene-4,5-oxide [cytosol] + GSH [cytosol] + H+ [cytosol]
   Genes: GSTO1

188. (No8) (HMR_6995No8)
   2.8935e-08 prot_Q03013 [extracellular] + pmet_HMR_6995 [cytosol] → benzo[a]pyrene-4,5-oxide [cytosol] + GSH [cytosol] + H+ [cytosol]
   Genes: GSTM4

189. (No9) (HMR_6995No9)
   2.8935e-08 prot_O15217 [extracellular] + pmet_HMR_6995 [cytosol] → benzo[a]pyrene-4,5-oxide [cytosol] + GSH [cytosol] + H+ [cytosol]
   Genes: GSTA4

190. (No10) (HMR_6995No10)
   2.8935e-08 prot_Q9Y2Q3 [extracellular] + pmet_HMR_6995 [cytosol] → benzo[a]pyrene-4,5-oxide [cytosol] + GSH [cytosol] + H+ [cytosol]
   Genes: GSTK1

191. (No11) (HMR_6995No11)
   2.8935e-08 prot_P28161 [extracellular] + pmet_HMR_6995 [cytosol] → benzo[a]pyrene-4,5-oxide [cytosol] + GSH [cytosol] + H+ [cytosol]
   Genes: GSTM2

192. (reversible) (No2) (HMR_6995_REVNo2)
   2.0276e-07 prot_Q9H4Y5 [extracellular] + pmet_HMR_6995_REV [cytosol] → 4,5-dihydro-4-hydroxy-5-S-glutathionyl-benzo[a]pyrene [cytosol]
   Genes: GSTO2

193. (reversible) (No3) (HMR_6995_REVNo3)
   2.0276e-07 prot_P09211 [extracellular] + pmet_HMR_6995_REV [cytosol] → 4,5-dihydro-4-hydroxy-5-S-glutathionyl-benzo[a]pyrene [cytosol]
   Genes: GSTP1

194. (reversible) (No4) (HMR_6995_REVNo4)
   2.0276e-07 prot_Q99735 [extracellular] + pmet_HMR_6995_REV [cytosol] → 4,5-dihydro-4-hydroxy-5-S-glutathionyl-benzo[a]pyrene [cytosol]
   Genes: MGST2

195. (reversible) (No5) (HMR_6995_REVNo5)
   2.0276e-07 prot_P21266 [extracellular] + pmet_HMR_6995_REV [cytosol] → 4,5-dihydro-4-hydroxy-5-S-glutathionyl-benzo[a]pyrene [cytosol]
   Genes: GSTM3

196. (reversible) (No6) (HMR_6995_REVNo6)
   2.0276e-07 prot_O14880 [extracellular] + pmet_HMR_6995_REV [cytosol] → 4,5-dihydro-4-hydroxy-5-S-glutathionyl-benzo[a]pyrene [cytosol]
   Genes: MGST3

197. (reversible) (No7) (HMR_6995_REVNo7)
   2.0276e-07 prot_P78417 [extracellular] + pmet_HMR_6995_REV [cytosol] → 4,5-dihydro-4-hydroxy-5-S-glutathionyl-benzo[a]pyrene [cytosol]
   Genes: GSTO1

198. (reversible) (No8) (HMR_6995_REVNo8)
   2.0276e-07 prot_Q03013 [extracellular] + pmet_HMR_6995_REV [cytosol] → 4,5-dihydro-4-hydroxy-5-S-glutathionyl-benzo[a]pyrene [cytosol]
   Genes: GSTM4

199. (reversible) (No9) (HMR_6995_REVNo9)
   2.0276e-07 prot_O15217 [extracellular] + pmet_HMR_6995_REV [cytosol] → 4,5-dihydro-4-hydroxy-5-S-glutathionyl-benzo[a]pyrene [cytosol]
   Genes: GSTA4

200. (reversible) (No10) (HMR_6995_REVNo10)
   2.0276e-07 prot_Q9Y2Q3 [extracellular] + pmet_HMR_6995_REV [cytosol] → 4,5-dihydro-4-hydroxy-5-S-glutathionyl-benzo[a]pyrene [cytosol]
   Genes: GSTK1

201. (reversible) (No11) (HMR_6995_REVNo11)
   2.0276e-07 prot_P28161 [extracellular] + pmet_HMR_6995_REV [cytosol] → 4,5-dihydro-4-hydroxy-5-S-glutathionyl-benzo[a]pyrene [cytosol]
   Genes: GSTM2

202. (No1) (HMR_7001No1)
   H+ [cytosol] + NADPH [cytosol] + naphthalene [cytosol] + O2 [cytosol] + 2.1786e-05 prot_Q16678 [extracellular] → (1R,2S)-naphthalene 1,2-oxide [cytosol] + H2O [cytosol] + NADP+ [cytosol]
   Genes: CYP1B1

203. (No1) (HMR_7004No1)
   (1R,2S)-naphthalene 1,2-oxide [cytosol] + H2O [cytosol] + 0.00020745 prot_P07099 [extracellular] → 1,2-dihydronaphthalene-1,2-diol [cytosol]
   Genes: EPHX1

204. (arm) (arm_HMR_7005)
   1,2-dihydronaphthalene-1,2-diol + NADP+ → pmet_HMR_7005  (cytosol)
   Genes: AKR1C2 or AKR1C1 or AKR1C3

205. (No1) (HMR_7005No1)
   1.1067e-06 prot_P52895 [extracellular] + pmet_HMR_7005 [cytosol] → H+ [cytosol] + NADPH [cytosol] + naphthalene-1,2-diol [cytosol]
   Genes: AKR1C2

206. (No2) (HMR_7005No2)
   0.00018275 prot_Q04828 [extracellular] + pmet_HMR_7005 [cytosol] → H+ [cytosol] + NADPH [cytosol] + naphthalene-1,2-diol [cytosol]
   Genes: AKR1C1

207. (No3) (HMR_7005No3)
   1.1067e-06 prot_P42330 [extracellular] + pmet_HMR_7005 [cytosol] → H+ [cytosol] + NADPH [cytosol] + naphthalene-1,2-diol [cytosol]
   Genes: AKR1C3

208. (No1) (HMR_7002No1)
   H+ [cytosol] + NADPH [cytosol] + naphthalene [cytosol] + O2 [cytosol] + 2.1786e-05 prot_Q16678 [extracellular] → (1S,2R)-naphthalene 1,2-oxide [cytosol] + H2O [cytosol] + NADP+ [cytosol]
   Genes: CYP1B1

209. (No1) (HMR_7014No1)
   (1S,2R)-naphthalene 1,2-oxide [cytosol] + H2O [cytosol] + 0.00020745 prot_P07099 [extracellular] → 1,2-dihydronaphthalene-1,2-diol [cytosol]
   Genes: EPHX1

210. (No1) (HMR_7017No1)
   aflatoxin B1 [cytosol] + H+ [cytosol] + NADPH [cytosol] + O2 [cytosol] + 2.1786e-05 prot_Q16678 [extracellular] → aflatoxin Q1 [cytosol] + H2O [cytosol] + NADP+ [cytosol]
   Genes: CYP1B1

211. (No1) (HMR_7021No1)
   aflatoxin B1 [cytosol] + H+ [cytosol] + NADPH [cytosol] + O2 [cytosol] + 2.1786e-05 prot_Q16678 [extracellular] → aflatoxin B1-exo-8,9-epoxide [cytosol] + H2O [cytosol] + NADP+ [cytosol]
   Genes: CYP1B1

212. (No1) (HMR_7023No1)
   aflatoxin B1-exo-8,9-epoxide [cytosol] + H2O [cytosol] + 0.00020745 prot_P07099 [extracellular] → aflatoxin B1 diol [cytosol]
   Genes: EPHX1

213. HMR_7024
   aflatoxin B1 diol → aflatoxin B1 dialdehyde  (cytosol)

214. (No1) (HMR_7025No1)
   aflatoxin B1 dialdehyde [cytosol] + 3.858e-09 prot_O43488 [extracellular] → 1,2,3,4-tetrahydro-alpha,7-dihydroxy-beta-(hydroxymethyl)-9-methoxy-3,4-dioxocyclopenta[c][1]benzopyran-6-propanal [cytosol]
   Genes: AKR7A2

215. (No1) (HMR_7026No1)
   1,2,3,4-tetrahydro-alpha,7-dihydroxy-beta-(hydroxymethyl)-9-methoxy-3,4-dioxocyclopenta[c][1]benzopyran-6-propanal [cytosol] + 3.858e-09 prot_O43488 [extracellular] → 6-[2,3-dihydroxy-1-(hydroxymethyl)propyl]-1,2-dihydro-7-hydroxy-9-methoxy-cyclopenta[c][1]benzopyran-3,4-dione [cytosol]
   Genes: AKR7A2

216. (No1) (HMR_7027No1)
   aflatoxin B1 dialdehyde [cytosol] + 3.858e-09 prot_O43488 [extracellular] → alpha-(1,2-dihydroxyethyl)-1,2,3,4-tetrahydro-7-hydroxy-9-methoxy-3,4-dioxocyclopenta[c][1]benzopyran-6-acetaldehyde [cytosol]
   Genes: AKR7A2

217. (No1) (HMR_7028No1)
   alpha-(1,2-dihydroxyethyl)-1,2,3,4-tetrahydro-7-hydroxy-9-methoxy-3,4-dioxocyclopenta[c][1]benzopyran-6-acetaldehyde [cytosol] + 3.858e-09 prot_O43488 [extracellular] → 6-[2,3-dihydroxy-1-(hydroxymethyl)propyl]-1,2-dihydro-7-hydroxy-9-methoxy-cyclopenta[c][1]benzopyran-3,4-dione [cytosol]
   Genes: AKR7A2

218. (No1) (HMR_7030No1)
   H+ [cytosol] + NADPH [cytosol] + O2 [cytosol] + trichloroethene [cytosol] + 2.1786e-05 prot_Q16678 [extracellular] → H2O [cytosol] + NADP+ [cytosol] + TAG epoxide [cytosol]
   Genes: CYP1B1

219. (No1) (HMR_7033No1)
   H+ [cytosol] + NADPH [cytosol] + O2 [cytosol] + trichloroethene [cytosol] + 2.1786e-05 prot_Q16678 [extracellular] → chloral [cytosol] + H2O [cytosol] + NADP+ [cytosol]
   Genes: CYP1B1

220. HMR_7034
   chloral + H2O → chloral hydrate  (cytosol)

221. (arm) (arm_HMR_7035)
   chloral hydrate + NAD+ → pmet_HMR_7035  (cytosol)
   Genes: ALDH3B1 or ALDH3A1 or ALDH1A3

222. (No1) (HMR_7035No1)
   6.132e-06 prot_P43353 [extracellular] + pmet_HMR_7035 [cytosol] → 2 H+ [cytosol] + NADH [cytosol] + trichloroacetate [cytosol]
   Genes: ALDH3B1

223. (No2) (HMR_7035No2)
   6.132e-06 prot_P30838 [extracellular] + pmet_HMR_7035 [cytosol] → 2 H+ [cytosol] + NADH [cytosol] + trichloroacetate [cytosol]
   Genes: ALDH3A1

224. (No3) (HMR_7035No3)
   6.132e-06 prot_P47895 [extracellular] + pmet_HMR_7035 [cytosol] → 2 H+ [cytosol] + NADH [cytosol] + trichloroacetate [cytosol]
   Genes: ALDH1A3

225. (No1) (HMR_7038No1)
   chloral hydrate [cytosol] + H+ [cytosol] + NADH [cytosol] + 5.4466e-07 prot_P11766 [extracellular] → H2O [cytosol] + NAD+ [cytosol] + trichloroethanol [cytosol]
   Genes: ADH5

226. (No1) (HMR_7036No1)
   H+ [cytosol] + 2 NADPH [cytosol] + 2 O2 [cytosol] + trichloroethanol [cytosol] + 4.3573e-05 prot_Q16678 [extracellular] → 3 H2O [cytosol] + 2 NADP+ [cytosol] + trichloroacetate [cytosol]
   Genes: CYP1B1

227. (arm) (arm_HMR_7039)
   trichloroethanol + UDP-glucuronate → pmet_HMR_7039  (cytosol)
   Genes: UGT1A6 or UGT1A1 or ENSG00000242366

228. (No1) (HMR_7039No1)
   1.9399e-07 prot_P19224 [extracellular] + pmet_HMR_7039 [cytosol] → H+ [cytosol] + trichloroethanol glucuronide [cytosol] + UDP [cytosol]
   Genes: UGT1A6

229. (No2) (HMR_7039No2)
   1.9399e-07 prot_P22309 [extracellular] + pmet_HMR_7039 [cytosol] → H+ [cytosol] + trichloroethanol glucuronide [cytosol] + UDP [cytosol]
   Genes: UGT1A1

230. (No3) (HMR_7039No3)
   1.9399e-07 prot_Q9HAW9 [extracellular] + pmet_HMR_7039 [cytosol] → H+ [cytosol] + trichloroethanol glucuronide [cytosol] + UDP [cytosol]
   Genes: ENSG00000242366

231. (No1) (HMR_7052No1)
   7,12-dimethylbenz[a]anthracene [cytosol] + H+ [cytosol] + NADPH [cytosol] + O2 [cytosol] + 2.1786e-05 prot_Q16678 [extracellular] → 1a,11b-dihydro-4,9-dimethylbenz[a]anthra[3,4-b]oxirene [cytosol] + H2O [cytosol] + NADP+ [cytosol]
   Genes: CYP1B1

232. (No1) (HMR_7055No1)
   1a,11b-dihydro-4,9-dimethylbenz[a]anthra[3,4-b]oxirene [cytosol] + H2O [cytosol] + 0.00020745 prot_P07099 [extracellular] → trans-3,4-dihydro-3,4-dihydroxy-7,12-dimethylbenz[a]anthracene [cytosol]
   Genes: EPHX1

233. (No1) (HMR_7056No1)
   H+ [cytosol] + NADPH [cytosol] + O2 [cytosol] + trans-3,4-dihydro-3,4-dihydroxy-7,12-dimethylbenz[a]anthracene [cytosol] + 2.1786e-05 prot_Q16678 [extracellular] → (1aalpha,2beta,3alpha,11calpha)-1a,2,3,11c-tetrahydro-6,11-dimethylbenzo[6,7]phenanthro[3,4-b]oxirene-2,3-diol [cytosol] + H2O [cytosol] + NADP+ [cytosol]
   Genes: CYP1B1

234. (No1) (HMR_7053No1)
   7,12-dimethylbenz[a]anthracene [cytosol] + H+ [cytosol] + NADPH [cytosol] + O2 [cytosol] + 2.1786e-05 prot_Q16678 [extracellular] → 7-hydroxymethyl-12-methylbenz[a]anthracene [cytosol] + H2O [cytosol] + NADP+ [cytosol]
   Genes: CYP1B1

235. (No1) (HMR_7054No1)
   7,12-dimethylbenz[a]anthracene [cytosol] + H+ [cytosol] + NADPH [cytosol] + O2 [cytosol] + 2.1786e-05 prot_Q16678 [extracellular] → 7,12-dimethylbenz[a]anthracene 5,6-oxide [cytosol] + H2O [cytosol] + NADP+ [cytosol]
   Genes: CYP1B1

236. (No1) (HMR_7058No1)
   7,12-dimethylbenz[a]anthracene 5,6-oxide [cytosol] + H2O [cytosol] + 0.00020745 prot_P07099 [extracellular] → trans-5,6-dihydro-5,6-dihydroxy-7,12-dimethylbenz[a]anthracene [cytosol]
   Genes: EPHX1

237. (arm) (arm_HMR_7059)
   4-(n-nitrosomethylamino)-1-(3-pyridyl)-1-butanone + H+ + NADPH → pmet_HMR_7059  (cytosol)
   Genes: HSD11B1 or AKR1C2 or CBR1 or CBR3 or AKR1C1 or AKR1C3

238. (No1) (HMR_7059No1)
   0.00069444 prot_P28845 [extracellular] + pmet_HMR_7059 [cytosol] → 4-(methylnitrosamino)-1-(3-pyridyl)-1-butanol [cytosol] + NADP+ [cytosol]
   Genes: HSD11B1

239. (arm) (arm_HMR_7065)
   4-(methylnitrosamino)-1-(3-pyridyl)-1-butanol + UDP-glucuronate → pmet_HMR_7065  (cytosol)
   Genes: UGT1A6 or UGT1A1 or ENSG00000242366

240. (No1) (HMR_7065No1)
   1.9399e-07 prot_P19224 [extracellular] + pmet_HMR_7065 [cytosol] → 4-(methylnitrosamino)-1-(3-pyridyl)-1-butanol glucuronide [cytosol] + UDP [cytosol]
   Genes: UGT1A6

241. (No2) (HMR_7065No2)
   1.9399e-07 prot_P22309 [extracellular] + pmet_HMR_7065 [cytosol] → 4-(methylnitrosamino)-1-(3-pyridyl)-1-butanol glucuronide [cytosol] + UDP [cytosol]
   Genes: UGT1A1

242. (No3) (HMR_7065No3)
   1.9399e-07 prot_Q9HAW9 [extracellular] + pmet_HMR_7065 [cytosol] → 4-(methylnitrosamino)-1-(3-pyridyl)-1-butanol glucuronide [cytosol] + UDP [cytosol]
   Genes: ENSG00000242366

243. (arm) (arm_HMR_7066)
   4-(methylnitrosamino)-1-(3-pyridyl)-1-butanol + UDP-glucuronate → pmet_HMR_7066  (cytosol)
   Genes: UGT1A6 or UGT1A1 or ENSG00000242366

244. (No1) (HMR_7066No1)
   1.9399e-07 prot_P19224 [extracellular] + pmet_HMR_7066 [cytosol] → NNAL-N-glucuronide [cytosol] + UDP [cytosol]
   Genes: UGT1A6

245. (No2) (HMR_7066No2)
   1.9399e-07 prot_P22309 [extracellular] + pmet_HMR_7066 [cytosol] → NNAL-N-glucuronide [cytosol] + UDP [cytosol]
   Genes: UGT1A1

246. (No3) (HMR_7066No3)
   1.9399e-07 prot_Q9HAW9 [extracellular] + pmet_HMR_7066 [cytosol] → NNAL-N-glucuronide [cytosol] + UDP [cytosol]
   Genes: ENSG00000242366

247. (No2) (HMR_7059No2)
   0.0036075 prot_P52895 [extracellular] + pmet_HMR_7059 [cytosol] → 4-(methylnitrosamino)-1-(3-pyridyl)-1-butanol [cytosol] + NADP+ [cytosol]
   Genes: AKR1C2

248. (No3) (HMR_7059No3)
   1.5518e-06 prot_P16152 [extracellular] + pmet_HMR_7059 [cytosol] → 4-(methylnitrosamino)-1-(3-pyridyl)-1-butanol [cytosol] + NADP+ [cytosol]
   Genes: CBR1

249. (No4) (HMR_7059No4)
   1.5518e-06 prot_O75828 [extracellular] + pmet_HMR_7059 [cytosol] → 4-(methylnitrosamino)-1-(3-pyridyl)-1-butanol [cytosol] + NADP+ [cytosol]
   Genes: CBR3

250. (No5) (HMR_7059No5)
   0.00019425 prot_Q04828 [extracellular] + pmet_HMR_7059 [cytosol] → 4-(methylnitrosamino)-1-(3-pyridyl)-1-butanol [cytosol] + NADP+ [cytosol]
   Genes: AKR1C1

251. (No6) (HMR_7059No6)
   0.0036075 prot_P42330 [extracellular] + pmet_HMR_7059 [cytosol] → 4-(methylnitrosamino)-1-(3-pyridyl)-1-butanol [cytosol] + NADP+ [cytosol]
   Genes: AKR1C3

252. (No1) (HMR_7060No1)
   4-(n-nitrosomethylamino)-1-(3-pyridyl)-1-butanone [cytosol] + H+ [cytosol] + NADPH [cytosol] + O2 [cytosol] + 2.1786e-05 prot_Q16678 [extracellular] → 4-[(hydroxymethyl)nitrosoamino]-1-(3-pyridinyl)-1-butanone [cytosol] + H2O [cytosol] + NADP+ [cytosol]
   Genes: CYP1B1

253. (No1) (HMR_7078No1)
   1-nitronaphthalene [cytosol] + 2 H+ [cytosol] + NADPH [cytosol] + O2 [cytosol] + 2.1786e-05 prot_Q16678 [extracellular] → 1-nitronaphthalene-5,6-oxide [cytosol] + H2O [cytosol] + NADP+ [cytosol]
   Genes: CYP1B1

254. (No1) (HMR_7081No1)
   1-nitronaphthalene-5,6-oxide [cytosol] + H2O [cytosol] + 0.00020745 prot_P07099 [extracellular] → 1-nitro-5,6-dihydroxy-dihydronaphthalene [cytosol]
   Genes: EPHX1

255. (No1) (HMR_7082No1)
   1-nitronaphthalene [cytosol] + 2 H+ [cytosol] + NADPH [cytosol] + O2 [cytosol] + 2.1786e-05 prot_Q16678 [extracellular] → 1-nitronaphthalene-7,8-oxide [cytosol] + H2O [cytosol] + NADP+ [cytosol]
   Genes: CYP1B1

256. (No1) (HMR_7088No1)
   1,1-dichloroethylene [cytosol] + H+ [cytosol] + NADPH [cytosol] + O2 [cytosol] + 2.1786e-05 prot_Q16678 [extracellular] → 2,2-dichloroacetaldehyde [cytosol] + H2O [cytosol] + NADP+ [cytosol]
   Genes: CYP1B1

257. (No1) (HMR_7099No1)
   1,2-dibromoethane [cytosol] + NADPH [cytosol] + O2 [cytosol] + 1.177e-05 prot_P05181 [extracellular] → 2-bromoacetaldehyde [cytosol] + H2O [cytosol] + hydrobromic acid [cytosol] + NADP+ [cytosol]
   Genes: CYP2E1

258. (arm) (arm_HMR_7688)
   PAPS + PNP → pmet_HMR_7688  (cytosol)
   Genes: SULT1A1 or SULT1A4 or SULT1A3

259. (No1) (HMR_7688No1)
   0.0022401 prot_P50225 [extracellular] + pmet_HMR_7688 [cytosol] → 4-nitrophenyl-sulfate [cytosol] + H+ [cytosol] + PAP [cytosol]
   Genes: SULT1A1

260. (No2) (HMR_7688No2)
   0.0022401 prot_P0DMN0 [extracellular] + pmet_HMR_7688 [cytosol] → 4-nitrophenyl-sulfate [cytosol] + H+ [cytosol] + PAP [cytosol]
   Genes: SULT1A4

261. (No3) (HMR_7688No3)
   0.0022401 prot_P0DMM9 [extracellular] + pmet_HMR_7688 [cytosol] → 4-nitrophenyl-sulfate [cytosol] + H+ [cytosol] + PAP [cytosol]
   Genes: SULT1A3

262. (arm) (arm_HMR_9569)
   4-nitrophenyl-phosphate + H2O → pmet_HMR_9569  (extracellular)
   Genes: ALDH3B1 or ACP2 or ACP1 or PXYLP1 or ACP6 or ALPP or ALDH1A3

263. (No1) (HMR_9569No1)
   5.2411e-06 prot_P43353 + pmet_HMR_9569 → Pi + PNP  (extracellular)
   Genes: ALDH3B1

264. (No2) (HMR_9569No2)
   1.1574e-06 prot_P11117 + pmet_HMR_9569 → Pi + PNP  (extracellular)
   Genes: ACP2

265. (No3) (HMR_9569No3)
   1.0767e-06 prot_P24666 + pmet_HMR_9569 → Pi + PNP  (extracellular)
   Genes: ACP1

266. (No4) (HMR_9569No4)
   2.8607e-07 prot_Q8TE99 + pmet_HMR_9569 → Pi + PNP  (extracellular)
   Genes: PXYLP1

267. (No5) (HMR_9569No5)
   1.1574e-06 prot_Q9NPH0 + pmet_HMR_9569 → Pi + PNP  (extracellular)
   Genes: ACP6

268. (No6) (HMR_9569No6)
   2.8607e-07 prot_P05187 + pmet_HMR_9569 → Pi + PNP  (extracellular)
   Genes: ALPP

269. (No7) (HMR_9569No7)
   5.2411e-06 prot_P47895 + pmet_HMR_9569 → Pi + PNP  (extracellular)
   Genes: ALDH1A3

270. (No1) (HMR_7019No1)
   aflatoxin M1 [cytosol] + H+ [cytosol] + NADPH [cytosol] + O2 [cytosol] + 2.1786e-05 prot_Q16678 [extracellular] → aflatoxin M1-8,9-epoxide [cytosol] + H2O [cytosol] + NADP+ [cytosol]
   Genes: CYP1B1

271. (reversible) (No1) (HMR_7019_REVNo1)
   aflatoxin M1-8,9-epoxide [cytosol] + H2O [cytosol] + NADP+ [cytosol] + 2.2694e-06 prot_Q16678 [extracellular] → aflatoxin M1 [cytosol] + H+ [cytosol] + NADPH [cytosol] + O2 [cytosol]
   Genes: CYP1B1

272. (No1) (HMR_7040No1)
   bromobenzene [cytosol] + H+ [cytosol] + NADPH [cytosol] + O2 [cytosol] + 2.1786e-05 prot_Q16678 [extracellular] → bromobenzene-3,4-oxide [cytosol] + H2O [cytosol] + NADP+ [cytosol]
   Genes: CYP1B1

273. (No1) (HMR_7042No1)
   bromobenzene-3,4-oxide [cytosol] + H2O [cytosol] + 0.00020745 prot_P07099 [extracellular] → bromobenzene-3,4-dihydrodiol [cytosol]
   Genes: EPHX1

274. (No1) (HMR_7048No1)
   bromobenzene [cytosol] + H+ [cytosol] + NADPH [cytosol] + O2 [cytosol] + 2.1786e-05 prot_Q16678 [extracellular] → bromobenzene-2,3-oxide [cytosol] + H2O [cytosol] + NADP+ [cytosol]
   Genes: CYP1B1

275. (reversible) (No1) (HMR_7048_REVNo1)
   bromobenzene-2,3-oxide [cytosol] + H2O [cytosol] + NADP+ [cytosol] + 2.2694e-06 prot_Q16678 [extracellular] → bromobenzene [cytosol] + H+ [cytosol] + NADPH [cytosol] + O2 [cytosol]
   Genes: CYP1B1

276. (arm) (arm_HMR_6535)
   H2O + hypochlorite → pmet_HMR_6535  (cytosol)
   Genes: PRDX6 or PXDN

277. (No1) (HMR_6535No1)
   1.3275e-08 prot_P30041 [extracellular] + pmet_HMR_6535 [cytosol] → chloride [cytosol] + H+ [cytosol] + H2O2 [cytosol]
   Genes: PRDX6

278. (reversible) (arm) (arm_HMR_6535_REV)
   chloride + H+ + H2O2 → pmet_HMR_6535_REV  (cytosol)
   Genes: PRDX6 or PXDN

279. (reversible) (No1) (HMR_6535_REVNo1)
   2.9026e-07 prot_P30041 [extracellular] + pmet_HMR_6535_REV [cytosol] → H2O [cytosol] + hypochlorite [cytosol]
   Genes: PRDX6

280. (arm) (arm_HMR_6536)
   H+ + hypochlorite + nitrite → pmet_HMR_6536  (cytosol)
   Genes: PRDX6 or PXDN

281. (No1) (HMR_6536No1)
   1.3275e-08 prot_P30041 [extracellular] + pmet_HMR_6536 [cytosol] → H2O [cytosol] + nitryl-chloride [cytosol]
   Genes: PRDX6

282. (reversible) (arm) (arm_HMR_6536_REV)
   H2O + nitryl-chloride → pmet_HMR_6536_REV  (cytosol)
   Genes: PRDX6 or PXDN

283. (reversible) (No1) (HMR_6536_REVNo1)
   1.3275e-08 prot_P30041 [extracellular] + pmet_HMR_6536_REV [cytosol] → H+ [cytosol] + hypochlorite [cytosol] + nitrite [cytosol]
   Genes: PRDX6

284. (reversible) (No2) (HMR_6536_REVNo2)
   2.0425e-05 prot_Q92626 [extracellular] + pmet_HMR_6536_REV [cytosol] → H+ [cytosol] + hypochlorite [cytosol] + nitrite [cytosol]
   Genes: PXDN

285. (No2) (HMR_6536No2)
   2.0425e-05 prot_Q92626 [extracellular] + pmet_HMR_6536 [cytosol] → H2O [cytosol] + nitryl-chloride [cytosol]
   Genes: PXDN

286. (reversible) (No2) (HMR_6535_REVNo2)
   4.5314e-05 prot_Q92626 [extracellular] + pmet_HMR_6535_REV [cytosol] → H2O [cytosol] + hypochlorite [cytosol]
   Genes: PXDN

287. (No2) (HMR_6535No2)
   2.0425e-05 prot_Q92626 [extracellular] + pmet_HMR_6535 [cytosol] → chloride [cytosol] + H+ [cytosol] + H2O2 [cytosol]
   Genes: PXDN